# Tryptophan Metabolism (PW415231)

Organism: Escherichia coli S88
Category: Metabolic
Propagated by homology from PW000815

## Description
The biosynthesis of L-tryptophan begins with L-glutamine interacting with a chorismate through a anthranilate synthase which results in a L-glutamic acid, a pyruvic acid, a hydrogen ion and a 2-aminobenzoic acid. The aminobenzoic acid interacts with a phosphoribosyl pyrophosphate through an anthranilate synthase component II resulting in a pyrophosphate and a N-(5-phosphoribosyl)-anthranilate. The latter compound is then metabolized by an indole-3-glycerol phosphate synthase / phosphoribosylanthranilate isomerase resulting in a 1-(o-carboxyphenylamino)-1-deoxyribulose 5'-phosphate. This compound then interacts with a hydrogen ion through a indole-3-glycerol phosphate synthase / phosphoribosylanthranilate isomerase resulting in the release of carbon dioxide, a water molecule and a (1S,2R)-1-C-(indol-3-yl)glycerol 3-phosphate. The latter compound then interacts with a D-glyceraldehyde 3-phosphate and an Indole. The indole interacts with an L-serine through a tryptophan synthase, β subunit dimer resulting in a water molecule and an L-tryptophan. The metabolism of L-tryptophan starts with L-tryptophan being dehydrogenated by a tryptophanase / L-cysteine desulfhydrase resulting in the release of a hydrogen ion, an Indole and a 2-aminoacrylic acid. The latter compound is isomerized into a 2-iminopropanoate. This compound then interacts with a water molecule and a hydrogen ion spontaneously resulting in the release of an Ammonium and a pyruvic acid. The pyruvic acid then interacts with a coenzyme A through a NAD driven pyruvate dehydrogenase complex resulting in the release of a NADH, a carbon dioxide and an Acetyl-CoA